EMBL GEMs Streptomyces gilvigriseus MUSC 26: Amino acids and related molecules
Organism: Streptomyces gilvigriseus MUSC 26
7 reactions and 4 genes.
The model file names no subsystems; reactions are grouped by the subsystem or pathway that their identifiers have in BiGG, VMH, KEGG or MetaCyc, so a group may be only a fragment of its pathway.

1. Arginase (ARGN_1), EC 3.5.3.1
   L-Arginine + H2O => Urea + L Ornithine  (cytosol)

2. Ornithine transaminase (ORNTA_1), EC 2.6.1.13
   2-Oxoglutarate + L Ornithine => L-Glutamate + L-Glutamate 5-semialdehyde  (cytosol)
   Genes: WP_071654936.1

3. D alanyl aminopeptidase (DAAOP), EC 3.4.13.22
   D-Alanyl-D-alanine + H2O => 2 D-Alanine  (extracellular space)
   Genes: WP_071658707.1

4. Dihydroxy acid dehydratase  2 3 dihydroxy 3 methylpentanoate (DHAD3)
   (R)-2,3-Dihydroxy-3-methylpentanoate => H2O + R 2 Oxo 3 methylpentanoate  (cytosol)

5. Isoleucine dehydrogenase (ILEDHr), EC 1.4.1.20, 1.4.1.9
   H2O + L-Isoleucine + Nicotinamide adenine dinucleotide <=> H+ + Nicotinamide adenine dinucleotide - reduced + Ammonium + R 2 Oxo 3 methylpentanoate  (cytosol)
   Genes: WP_071655350.1

6. Gamma glutamyltransferase (GGTAe2), EC 3.4.19, 3.4.19.13
   Reduced glutathione + H2O <=> Cys-Gly + L-Glutamate  (extracellular space)
   Genes: WP_071656453.1

7. Imidazolonepropionase (IZPN_1), EC 3.5.2, 3.5.2.7
   H2O + 4-Imidazolone-5-propanoate => N-Formimidoyl-L-glutamate  (cytosol)

Genes: WP_071658707.1, WP_071656453.1, WP_071655350.1, WP_071654936.1